1-Acyl-sn-glycero-3-phosphoethanolamine (N-C18:0) metabolism (SMP0681309)

Organism: Enterobacter cloacae
Category: Metabolite Pathway / Metabolic
Propagated by homology from SMP0653491

Description:
The metabolism of 1-Acyl-sn-glycero-3-phosphoethanolamine compounds represents a tightly coordinated sequence of biosynthetic and degradative processes that connect lipid metabolism with central carbon pathways such as glycolysis. The pathway typically begins with the formation of glycerol 3-phosphate, generated through the NADPH-dependent reduction of dihydroxyacetone phosphate (DHAP) by glycerol-3-phosphate dehydrogenase, linking the lipid pathway to glycolytic intermediates. This glycerol 3-phosphate then serves as a foundational scaffold for phospholipid biosynthesis. In the first acylation step, glycerol-3-phosphate acyltransferase transfers an acyl group from a corresponding acyl-CoA (such as lauroyl-, myristoyl-, or palmitoyl-CoA) to the sn-1 position, producing a lysophosphatidic acid (LysoPA) species. A second acyl chain, typically unsaturated, is added at the sn-2 position by 1-acylglycerol-3-phosphate O-acyltransferase, forming a fully acylated phosphatidic acid (PA). This PA is then activated by CDP-diglyceride synthetase using cytidine triphosphate (CTP) to yield CDP-diacylglycerol (CDP-DG), a key intermediate in the biosynthesis of phospholipids. Through the action of phosphatidylserine synthase, L-serine is incorporated to form phosphatidylserine (PS), which is subsequently decarboxylated by phosphatidylserine decarboxylase to produce phosphatidylethanolamine (PE). This PE can then undergo N-acylation of its ethanolamine headgroup, catalyzed by phospholipase A1, which transfers an additional acyl group (often saturated) from an acyl-CoA to form 1-Acyl-sn-glycero-3-phosphoethanolamine (N-acyl-PE). At this point, the N-acyl-PE molecule may function as a membrane-associated signaling or structural lipid. However, it can also be routed back into central metabolism. Glycerophosphoryl diester phosphodiesterase hydrolyzes the compound to yield 1-acyl-sn-glycerol 3-phosphate, ethanolamine, and a proton. The liberated ethanolamine is further catabolized by ethanolamine ammonia-lyase, which converts it into acetaldehyde and ammonia. Acetaldehyde is then oxidized by acetaldehyde dehydrogenase in the presence of NAD⁺ and Coenzyme A to form acetyl-CoA, a core metabolic intermediate that feeds directly into the TCA cycle or glycolysis via the acetyl-CoA.